De Novo Triacylglycerol Biosynthesis TG(10:0/a-21:0/a-13:0) (SMP0032021, PW032920)

Organism: Homo sapiens
Category: Metabolite Pathway / Metabolic

Summary:
A triglyceride (TG, triacylglycerol, TAG, or triacylglyceride) is an ester derived from glycerol and three fatty acids. Triglycerides are the main constituents of body fat in humans and other animals, as well as vegetable fat. They are also present in the blood to enable the bidirectional transference of adipose fat and blood glucose from the liver, and are a major component of human skin oils. (Wikipedia) De novo biosynthesis of triglycerides is also known as the phosphatidic acid pathway, and it is mainly associated with the liver and adipose tissue. All membrane-localized enzymes are coloured dark green in the image. First, dihydroxyacetone phosphate (or glycerone phosphate) from glycolysis is used by the cytosolic enzyme glycerol-3-phosphate dehydrogenase [NAD(+)] to synthesize sn-glycerol 3-phosphate. Second, the mitochondrial outer membrane enzyme glycerol-3-phosphate acyltransferase esterifies an acyl-group to the sn-1 position of sn-glycerol 3-phosphate to form 1-acyl-sn-glycerol 3-phosphate (lysophosphatidic acid or LPA). The next three steps are localized to the endoplasmic reticulum membrane. The enzyme 1-acyl-sn-glycerol-3-phosphate acyltransferase converts LPA into phosphatidic acid (1,2-diacyl-sn-glycerol 3-phosphate) by esterifying an acyl-group to the sn-2 position of the glycerol backbone. Next, magnesium-dependent phosphatidate phosphatase catalyzes the conversion of phosphatidic acid into diacylglycerol. Last, the enzyme diacylglycerol O-acyltransferase synthesizes triacylglycerol from diacylglycerol and a fatty acyl-CoA.

Reactions:
1. NADH + Dihydroxyacetone phosphate + Hydrogen Ion => NAD + Glycerol 3-phosphate; enzyme: Glycerol-3-phosphate dehydrogenase [NAD(+)], cytoplasmic (GPD1)
2. Decanoyl-CoA + Glycerol 3-phosphate => Coenzyme A + LPA(10:0/0:0); enzyme: Glycerol-3-phosphate acyltransferase 1, mitochondrial (GPAM)
3. Anteisoheneicosanoyl-CoA + LPA(10:0/0:0) => Coenzyme A + PA(10:0/a-21:0); enzyme: 1-acyl-sn-glycerol-3-phosphate acyltransferase alpha (AGPAT1)
4. Water + PA(10:0/a-21:0) => DG(10:0/a-21:0/0:0) + Phosphate; enzyme: Phosphatidate phosphatase LPIN1 (LPIN1)
5. Anteisotridecanoyl-CoA + DG(10:0/a-21:0/0:0) => Coenzyme A + TG(10:0/a-21:0/a-13:0); enzyme: Diacylglycerol O-acyltransferase 1 (DGAT1)

Linked pathways:
Glycolysis via Dihydroxyacetone phosphate

Proteins:
Glycerol-3-phosphate acyltransferase 1, mitochondrial (GPAM, Q9HCL2); Glycerol-3-phosphate dehydrogenase [NAD(+)], cytoplasmic (GPD1, P21695); 1-acyl-sn-glycerol-3-phosphate acyltransferase alpha (AGPAT1, Q99943); Diacylglycerol O-acyltransferase 1 (DGAT1, O75907); Phosphatidate phosphatase LPIN1 (LPIN1, Q14693)

Metabolites:
Anteisoheneicosanoyl-CoA; Anteisotridecanoyl-CoA; Coenzyme A; DG(10:0/a-21:0/0:0); Decanoyl-CoA; Dihydroxyacetone phosphate; Glycerol 3-phosphate; Hydrogen Ion; LPA(10:0/0:0); NAD; NADH; PA(10:0/a-21:0); Phosphate; TG(10:0/a-21:0/a-13:0); Water

References:
PMID 18238778, PMID 21873652, PMID 16214399, PMID 8944226, PMID 24549054, PMID 7772607, PMID 14702039, PMID 17974005